Citric acid cycle in Streptococcus mutans SF12
Subsystem of AGORA2 Streptococcus mutans SF12, a genome-scale metabolic model of Streptococcus mutans SF12, version 2.01. It holds 8 reactions and 11 genes.

- Citrate ⇌ cis-Aconitate + H2O in the cytosol. aconitase (half-reaction A, Citrate hydro-lyase) (EC 4.2.1.3), encoded by unknown gene and (WP_002267879.1 or SMU105_RS06195).
- cis-Aconitate + H2O ⇌ Isocitrate in the cytosol. aconitase (half-reaction B, Isocitrate hydro-lyase) (EC 4.2.1.3), encoded by unknown gene and (WP_002267879.1 or SMU105_RS06195).
- Isocitrate + NADP+ → 2-Oxoglutarate + CO2 + NADPH in the cytosol. Isocitrate Dehydrogenase (NADP) (EC 1.1.1.42), encoded by 857102.3.659_7.peg.
- Citrate → Acetate + Oxaloacetate in the cytosol. Citrate Lyase (EC 4.1.3.6), encoded by SMU105_RS02125 or SMU105_RS02130 or SMU105_RS02120.
- ITP(3-) + Oxaloacetate → CO2 + IDP(3-) + Phosphoenolpyruvate in the cytosol. ITP oxaloacetate carboxy lyase adding ITP phosphoenolpyruvate forming, irreversible, encoded by SMU105_RS08670 or coaC.
- Citrate + CoA + H+ ⇌ Acetyl-CoA + H2O + Oxaloacetate in the cytosol. Oxaloacetate synthase, reversible (EC 2.3.3.1, 2.3.3.3, 4.1.3.7), encoded by 857102.3.658.peg.
- ATP + Oxaloacetate → ADP + CO2 + Phosphoenolpyruvate in the cytosol. phosphoenolpyruvate carboxykinase (EC 4.1.1.49), encoded by SMU105_RS06135.
- L-malate + NAD+ → CO2 + NADH + Pyruvate in the cytosol. malic enzyme (NAD) (EC 1.1.1.38), encoded by SMU105_RS02250.

Genes: WP_002267879.1, SMU105_RS06195, SMU105_RS02125, SMU105_RS02130, SMU105_RS02120, 857102.3.659_7.peg, SMU105_RS02250, SMU105_RS08670, coaC, 857102.3.658.peg, SMU105_RS06135